C_beijerinckii_791 (DriesClose/Validation-PaRMMoSaHN): detoxification of reactive carbonyls in chloroplasts
Organism: an organism or community that the file does not name
29 reactions and 6 genes.

reaction | equation | compartment | EC | gene rule | PMID
rxn00536_c0: Ethanol:NADP+ oxidoreductase | NADP + Ethanol <-> H+ + NADPH + Acetaldehyde | cytosol | 1.1.1.2 | HFBJIN_09995 or HFBJIN_12605 | -
rxn00763_c0: Glycerol:NAD+ oxidoreductase | NAD + Glycerol <-> H+ + NADH + D-Glyceraldehyde | cytosol | 1.1.1.1 | HFBJIN_01535 or HFBJIN_08115 or HFBJIN_18060 or HFBJIN_19080 | -
rxn00765_c0: Glycerol:NADP+ oxidoreductase | NADP + Glycerol <-> H+ + NADPH + D-Glyceraldehyde | cytosol | 1.1.1.2 | HFBJIN_09995 or HFBJIN_12605 or HFBJIN_18060 or HFBJIN_19080 | -
rxn01043_c0: Xylitol:NADP+ oxidoreductase | NADP + Xylitol <-> H+ + NADPH + Xylose | cytosol | 1.1.1.21, 1.1.1.139 | HFBJIN_18060 or HFBJIN_19080 | -
rxn01290_c0: L-Arabitol:NAD+ 1-oxidoreductase | NAD + L-Lyxitol <-> H+ + NADH + L-Arabinose | cytosol | 1.1.1.21, 1.1.1.139 | HFBJIN_18060 or HFBJIN_19080 | -
rxn01291_c0: L-Arabitol:NADP+ 1-oxidoreductase | NADP + L-Lyxitol <-> H+ + NADPH + L-Arabinose | cytosol | 1.1.1.21, 1.1.1.139 | HFBJIN_18060 or HFBJIN_19080 | -
rxn01310_c0: D-Glucitol:NADP+ 1-oxidoreductase | NADP + Sorbitol <-> H+ + D-Glucose + NADPH | cytosol | 1.1.1.21, 1.1.1.139 | HFBJIN_18060 or HFBJIN_19080 | -
rxn01879_c0: Propane-1,2-diol:NAD+ 1-oxidoreductase | NADP + 1,2-Propanediol <-> H+ + NADPH + Lactaldehyde | cytosol | 1.1.1.21, 1.1.1.139 | HFBJIN_18060 or HFBJIN_19080 | -
rxn01835_c0: Lactaldehyde:NAD+ 1-oxidoreductase | NAD + Lactaldehyde <-> H+ + NADH + 2-Oxopropanal | cytosol | 1.1.1.21, 1.1.1.139 | HFBJIN_18060 or HFBJIN_19080 | -
rxn01831_c0: (R)-Lactaldehyde:NAD+ oxidoreductase | NAD + D-Lactaldehyde <-> H+ + NADH + 2-Oxopropanal | cytosol | 1.1.1.78 | HFBJIN_18060 or HFBJIN_19080 | -
rxn15341_c0: Lactaldehyde:NAD+ 1-oxidoreductase | NAD + L-Lactaldehyde <-> H+ + NADH + 2-Oxopropanal | cytosol | 1.1.1.21, 1.1.1.139 | HFBJIN_18060 or HFBJIN_19080 | -
rxn01939_c0: indole-3-ethanol:NADP+ oxidoreductase | NADP + Tryptophol <-> H+ + NADPH + Indoleacetaldehyde | cytosol | 1.1.1.2 | HFBJIN_09995 or HFBJIN_12605 | -
rxn03546_c0: 6-Hydroxyhexanoate:NADP+ oxidoreductase | NADP + 6-Hydroxyhexanoate <-> H+ + NADPH + 6-Oxohexanoate | cytosol | 1.1.1.2 | HFBJIN_09995 or HFBJIN_12605 | -
rxn06252_c0: Alditol:NAD+ 1-oxidoreductase | NAD + Alditol <-> H+ + NADH + Aldose | cytosol | 1.1.1.21, 1.1.1.139 | HFBJIN_18060 or HFBJIN_19080 | -
rxn06253_c0: Alditol:NADP+ 1-oxidoreductase | NADP + Alditol <-> H+ + NADPH + Aldose | cytosol | 1.1.1.21, 1.1.1.139 | HFBJIN_18060 or HFBJIN_19080 | -
rxn11551_c0: galactitol:NAD+ 1-oxidoreductase | H+ + NADH + Galactose <-> NAD + Dulcose | cytosol | 1.1.1.21, 1.1.1.139 | HFBJIN_18060 or HFBJIN_19080 | -
rxn11552_c0: galactitol:NADP+ 1-oxidoreductase | H+ + NADPH + Galactose <-> NADP + Dulcose | cytosol | 1.1.1.21, 1.1.1.139 | HFBJIN_18060 or HFBJIN_19080 | -
rxn15122_c0: galactitol:NAD+ 1-oxidoreductase | H+ + NADH + beta D-Galactose <-> NAD + Dulcose | cytosol | 1.1.1.21, 1.1.1.139 | HFBJIN_18060 or HFBJIN_19080 | -
rxn15123_c0: galactitol:NAD+ 1-oxidoreductase | H+ + NADH + alpha-D-Galactose <-> NAD + Dulcose | cytosol | 1.1.1.21, 1.1.1.139 | HFBJIN_18060 or HFBJIN_19080 | -
rxn15126_c0: galactitol:NADP+ 1-oxidoreductase | H+ + NADPH + beta D-Galactose <-> NADP + Dulcose | cytosol | 1.1.1.21, 1.1.1.139 | HFBJIN_18060 or HFBJIN_19080 | -
rxn15127_c0: galactitol:NADP+ 1-oxidoreductase | H+ + NADPH + alpha-D-Galactose <-> NADP + Dulcose | cytosol | 1.1.1.21, 1.1.1.139 | HFBJIN_18060 or HFBJIN_19080 | -
rxn15189_c0: xylitol:NADP+ oxidoreductase | NADP + Xylitol <-> H+ + NADPH + alpha-D-Xylose | cytosol | 1.1.1.21, 1.1.1.139 | HFBJIN_18060 or HFBJIN_19080 | -
rxn15190_c0: xylitol:NADP+ oxidoreductase | NADP + Xylitol <-> H+ + NADPH + beta-D-Xylose | cytosol | 1.1.1.21, 1.1.1.139 | HFBJIN_18060 or HFBJIN_19080 | -
rxn15238_c0: L-Arabitol:NAD+ 1-oxidoreductase | NAD + L-Lyxitol <-> H+ + NADH + beta-L-Arabinose | cytosol | 1.1.1.21, 1.1.1.139 | HFBJIN_18060 or HFBJIN_19080 | -
rxn15240_c0: L-Arabitol:NADP+ 1-oxidoreductase | NADP + L-Lyxitol <-> H+ + NADPH + beta-L-Arabinose | cytosol | 1.1.1.21, 1.1.1.139 | HFBJIN_18060 or HFBJIN_19080 | -
rxn15239_c0: L-Arabitol:NAD+ 1-oxidoreductase | NAD + L-Lyxitol <-> H+ + NADH + alpha-L-Arabinose | cytosol | 1.1.1.21, 1.1.1.139 | HFBJIN_18060 or HFBJIN_19080 | -
rxn15241_c0: L-Arabitol:NADP+ 1-oxidoreductase | NADP + L-Lyxitol <-> H+ + NADPH + alpha-L-Arabinose | cytosol | 1.1.1.21, 1.1.1.139 | HFBJIN_18060 or HFBJIN_19080 | -
rxn15345_c0: Propane-1,2-diol:NAD+ 1-oxidoreductase | NADP + (2S)-propane-1,2-diol <-> H+ + NADPH + L-Lactaldehyde | cytosol | 1.1.1.21, 1.1.1.139 | HFBJIN_18060 or HFBJIN_19080 | -
rxn15346_c0: Propane-1,2-diol:NAD+ 1-oxidoreductase | NADP + (R)-1,2-Propanediol <-> H+ + NADPH + D-Lactaldehyde | cytosol | 1.1.1.21, 1.1.1.139 | HFBJIN_18060 or HFBJIN_19080 | -

Genes: HFBJIN_09995, HFBJIN_12605, HFBJIN_01535, HFBJIN_08115, HFBJIN_18060, HFBJIN_19080